Phenylalanine metabolism in Bacillus cereus 03BB102
Subsystem of AGORA2 Bacillus cereus 03BB102, a genome-scale metabolic model of Bacillus cereus 03BB102, version 2.01. It holds 19 reactions and 34 genes.

- D-Erythrose 4-phosphate + Water + Phosphoenolpyruvate => 2-Dehydro-3-deoxy-D-arabino-heptonate 7-phosphate + hydrogenphosphate in the cytosol. 3-deoxy-D-arabino-heptulosonate 7-phosphate synthetase (EC 4.1.2.15), encoded by unknown gene and AS54_RS15945 and unknown gene. MetaNetX MNXR1486.
- 2-Dehydro-3-deoxy-D-arabino-heptonate 7-phosphate => 3-Dehydroquinate + hydrogenphosphate in the cytosol. 3-dehydroquinate synthase (EC 4.2.3.4), encoded by WP_000526833.1 or AS54_RS08870. MetaNetX MNXR1594.
- 3-Dehydroquinate => 3-Dehydroshikimate + Water in the cytosol. 3-dehydroquinate dehydratase, irreversible (EC 4.2.1.10), encoded by AS54_RS22220 or WP_000757082.1. MetaNetX MNXR55233.
- 3-Dehydroshikimate => Protocatechuate + Water in the cytosol. 3-Dehydroshikimate hydro-lyase (EC 4.2.1.118), encoded by WP_000877695.1. MetaNetX MNXR68718.
- 3-Dehydroshikimate + proton + Nicotinamide adenine dinucleotide phosphate - reduced <=> Nicotinamide adenine dinucleotide phosphate + Shikimate in the cytosol. shikimate dehydrogenase (EC 1.1.1.25), encoded by AS54_RS22900 or WP_000812098.1. MetaNetX MNXR55917.
- ATP + Shikimate => ADP + proton + Shikimate 5-phosphate in the cytosol. shikimate kinase (EC 2.7.1.71), encoded by 572264.4.4239_1.peg. MetaNetX MNXR4842.
- Phosphoenolpyruvate + Shikimate 5-phosphate <=> 5-O-(1-Carboxyvinyl)-3-phosphoshikimate + hydrogenphosphate in the cytosol. 3-phosphoshikimate 1-carboxyvinyltransferase (EC 2.5.1.19), encoded by 572264.4.2917.peg. MetaNetX MNXR4464.
- 5-O-(1-Carboxyvinyl)-3-phosphoshikimate => chorismate + hydrogenphosphate in the cytosol. chorismate synthase (EC 4.2.3.5), encoded by 572264.4.1457.peg or 572264.4.2920_9.peg. MetaNetX MNXR1160.
- chorismate => Prephenate in the cytosol. chorismate mutase (EC 5.4.99.5), encoded by 572264.4.2921_10.peg. MetaNetX MNXR1159.
- L-Arogenate + Oxaloacetate <=> L-aspartate + Prephenate in the cytosol. L-arogenate:2-oxoglutarate aminotransferase (EC 2.6.1.57), encoded by 572264.4.1459_17_20.peg or 572264.4.1459_17_20.peg or 572264.4.1486_21.peg or 572264.4.1928_21.peg or 572264.4.2558_21.peg or 572264.4.2710_21.peg or 572264.4.2919_17_20.peg or 572264.4.2919_17_20.peg or 572264.4.3020_21.peg or 572264.4.4912_21.peg. MetaNetX MNXR8691.
- proton + Prephenate => Carbon dioxide + Water + keto-phenylpyruvate in the cytosol. prephenate dehydratase (EC 4.2.1.51), encoded by 572264.4.4442_13.peg. MetaNetX MNXR4404.
- 2-Oxoglutarate + D-Phenylalanine <=> D-Glutamate + keto-phenylpyruvate in the cytosol. D-Phenylalanine:2-oxoglutarate aminotransferase, encoded by WP_000312969.1 or WP_000648372.1.
- 2-Oxoglutarate + L-phenylalanine <=> L-glutamate + keto-phenylpyruvate in the cytosol. Phenylalanine Transaminase (EC 2.6.1.1, 2.6.1.42, 2.6.1.5, 2.6.1.57, 2.6.1.58, 2.6.1.9), encoded by 572264.4.1459_17_20.peg or 572264.4.1459_17_20.peg or 572264.4.1486_21.peg or 572264.4.1928_21.peg or 572264.4.2558_21.peg or 572264.4.2710_21.peg or 572264.4.2919_17_20.peg or 572264.4.2919_17_20.peg or 572264.4.3020_21.peg or 572264.4.4912_21.peg. Rhea 25155; KEGG R00694; MetaNetX MNXR102631.
- O2 + keto-phenylpyruvate => 2-Hydroxyphenylacetate + Carbon dioxide in the cytosol. Phenylpyruvate:Oxygen Oxidoreductase (Hydroxylating, Decarboxylating) (EC 1.13.11.27), encoded by (WP_000810913.1 or AS54_RS02525) or (AS54_RS02525 or WP_000810913.1). Rhea 31110; KEGG R01372; MetaNetX MNXR103126.
- 2 L-dopa <=> 2 3-(4-hydroxyphenyl)pyruvate + 2 Ammonium in the cytosol. 3,4-dihydroxy-L-phenylalanine:oxygen oxidoreductase (deaminating), encoded by WP_000495252.1.
- N-methyltyraminium + S-Adenosyl-L-methionine => Hordenine + S-Adenosyl-L-homocysteine + proton in the cytosol. HMR_6802 (EC 2.1.1.-), encoded by AS54_RS07305 or WP_000444380.1. KEGG R03943.
- Water + 2-Oxopent-4-enoate => 4-Hydroxy-2-oxopentanoate in the cytosol. 2-oxopent-4-enoate hydratase (EC 4.2.1.80), encoded by WP_000660950.1. MetaNetX MNXR69594.
- 4-Hydroxy-2-oxopentanoate => Acetaldehyde + Pyruvate in the cytosol. 4-hydroxy-2-oxopentanoate aldolase (EC 4.1.3.39), encoded by (AS54_RS11710 or WP_001254087.1) or (AS54_RS11710 or WP_001254087.1). MetaNetX MNXR2997.
- L-phenylalanine <=> trans-Cinnamate + Ammonium in the cytosol. L-Phenylalanine ammonia-lyase, encoded by AS54_RS19450 or WP_000631842.1.